One subsystem of EMBL GEMs Cardiobacterium hominis ATCC 15826, a genome-scale metabolic model of Cardiobacterium hominis ATCC 15826: 20 reactions and 17 genes.
The model file names no subsystems; reactions are grouped by the subsystem or pathway that their identifiers have in BiGG, VMH, KEGG or MetaCyc, so a group may be only a fragment of its pathway.

- D-Erythrose 4-phosphate + H2O + Phosphoenolpyruvate => 2-Dehydro-3-deoxy-D-arabino-heptonate 7-phosphate + Phosphate in the cytosol. 3-deoxy-D-arabino-heptulosonate 7-phosphate synthetase (EC 2.5.1.54), encoded by aroG.
- 2-Dehydro-3-deoxy-D-arabino-heptonate 7-phosphate => 3-Dehydroquinate + Phosphate in the cytosol. 3-dehydroquinate synthase (EC 4.2.3.4), encoded by aroB.
- 3-Dehydroquinate => 3-Dehydroshikimate + H2O in the cytosol. 3-dehydroquinate dehydratase, irreversible (EC 4.2.1.10), encoded by aroQ.
- 3-Dehydroshikimate + H+ + NADPH <=> NADP+ + Shikimate in the cytosol. Shikimate dehydrogenase (EC 1.1.1.282), encoded by aroE.
- ATP + Shikimate => ADP + H+ + Shikimate 5-phosphate in the cytosol. Shikimate kinase (EC 2.7.1.71), encoded by EL199_RS10390.
- Phosphoenolpyruvate + Shikimate 5-phosphate <=> 5-O-(1-Carboxyvinyl)-3-phosphoshikimate + Phosphate in the cytosol. 3-phosphoshikimate 1-carboxyvinyltransferase (EC 2.5.1.19), encoded by aroA.
- 5-O-(1-Carboxyvinyl)-3-phosphoshikimate => Chorismate + Phosphate in the cytosol. Chorismate synthase (EC 4.2.3.5), encoded by aroC.
- Chorismate + L-Glutamine => Anthranilate + L-Glutamate + H+ + Pyruvate in the cytosol. Anthranilate synthase (EC 4.1.3.27), encoded by trpE and EL199_RS05790.
- Anthranilate + 5-Phospho-alpha-D-ribose 1-diphosphate => Diphosphate + N-(5-Phospho-D-ribosyl)anthranilate in the cytosol. Anthranilate phosphoribosyltransferase (EC 2.4.2.18), encoded by trpD.
- N-(5-Phospho-D-ribosyl)anthranilate => 1-(2-Carboxyphenylamino)-1-deoxy-D-ribulose 5-phosphate in the cytosol. Phosphoribosylanthranilate isomerase (irreversible) (EC 5.3.1.24), encoded by EL199_RS00870.
- 1-(2-Carboxyphenylamino)-1-deoxy-D-ribulose 5-phosphate + H+ => C'-(3-Indolyl)-glycerol 3-phosphate + CO2 + H2O in the cytosol. Indole-3-glycerol-phosphate synthase (EC 4.1.1.48), encoded by trpC.
- C'-(3-Indolyl)-glycerol 3-phosphate + L-Serine => Glyceraldehyde 3-phosphate + H2O + L-Tryptophan in the cytosol. Tryptophan synthase (indoleglycerol phosphate) (EC 4.2.1.20), encoded by trpB and trpA.
- H2O + L-Tryptophan <=> Indole + Ammonium + Pyruvate in the cytosol. Tryptophanase (L-tryptophan) (EC 4.1.99.1), encoded by tnaA.
- Indole + L-Serine => H2O + L-Tryptophan in the cytosol. Tryptophan synthase (indole) (EC 4.2.1.20), encoded by trpB.
- C'-(3-Indolyl)-glycerol 3-phosphate => Glyceraldehyde 3-phosphate + Indole in the cytosol. Tryptophan synthase (indoleglycerol phosphate) (EC 4.2.1.20), encoded by trpA.
- 2-Oxoglutarate + L-Phenylalanine <=> L-Glutamate + Phenylpyruvate in the cytosol. Phenylalanine transaminase (EC 2.6.1.9), encoded by EL199_RS07595.
- 2-Oxoglutarate + L-Tyrosine <=> 3-(4-Hydroxyphenyl)pyruvate + L-Glutamate in the cytosol. Tyrosine transaminase (EC 2.6.1.1, 2.6.1.5, 2.6.1.57), encoded by EL199_RS07595.
- Chorismate => Prephenate in the cytosol. Chorismate mutase (EC 5.4.99.5), encoded by pheA.
- NAD+ + Prephenate => 3-(4-Hydroxyphenyl)pyruvate + CO2 + NADH in the cytosol. Prephenate dehydrogenase (EC 1.3.1.12), encoded by aroA.
- H+ + Prephenate => CO2 + H2O + Phenylpyruvate in the cytosol. Prephenate dehydratase (EC 4.2.1.91), encoded by pheA.

Genes: trpD, trpE, EL199_RS05790, pheA, aroC, aroG, aroB, aroQ, trpC, EL199_RS07595, aroA, EL199_RS00870, aroE, EL199_RS10390, tnaA, trpB, trpA

Subsystem: Tyrosine, Tryptophan, and Phenylalanine Metabolism